One subsystem of miBC2022_Adlercreutzia_murintestinalis_DSM112345-draft (thh32/MiMiC2), a genome-scale metabolic model of an organism or community that the file does not name: 4 reactions and 23 genes.

- H2O + ATP → H+ + ADP + Phosphate in the cytosol. ATP phosphohydrolase (protein-secreting) (EC 7.6.2.2, 3.6.3.44), encoded by ((NODE_10_length_88145_cov_15.528648_40972_39170 or NODE_10_length_88145_cov_15.528648_38909_37389 or NODE_10_length_88145_cov_15.528648_6199_4745 or NODE_10_length_88145_cov_15.528648_29299_29991 or NODE_12_length_66642_cov_15.469842_37907_37032 or NODE_16_length_57780_cov_17.549400_41435_42181 or NODE_1_length_149582_cov_16.118143_43118_43858 or NODE_23_length_30462_cov_14.900444_26332_25616 or NODE_4_length_115704_cov_15.008121_106927_106004 or NODE_4_length_115704_cov_15.008121_17070_17837 or NODE_4_length_115704_cov_15.008121_15859_16662 or NODE_5_length_114693_cov_14.935855_68572_70155 or NODE_5_length_114693_cov_14.935855_62686_60968 or NODE_7_length_93220_cov_16.225363_75551_74049 or NODE_8_length_92027_cov_14.737673_61992_60541 or NODE_8_length_92027_cov_14.737673_30570_29593) and NODE_14_length_62154_cov_15.317010_8221_9027 and NODE_15_length_57909_cov_14.628095_32020_34887 and NODE_4_length_115704_cov_15.008121_56774_58327 and NODE_4_length_115704_cov_15.008121_59370_60716 and NODE_5_length_114693_cov_14.935855_70425_72203 and NODE_5_length_114693_cov_14.935855_63999_62743) or NODE_19_length_43065_cov_17.716316_17293_17973.
- Prenol-45n teichoic acid + Peptidoglycan polymer (n-1 subunits) ⇌ H+ + Undecaprenylphosphate + glycerol teichoic acid (n=45), linked, unsubstituted in the cytosol. Teichoic acid (unsubstituted) export (EC 7.5.2.4, 3.6.3.40), encoded by NODE_19_length_43065_cov_17.716316_17293_17973.
- Peptidoglycan polymer (n-1 subunits) + Prenol-45n teichoic acid-glucose substituted ⇌ H+ + Undecaprenylphosphate + glycerol teichoic acid (n=45), linked, glucose substituted in the cytosol. Teichoic acid (glucose substituted) export (EC 7.5.2.4, 3.6.3.40), encoded by NODE_19_length_43065_cov_17.716316_17293_17973.
- Peptidoglycan polymer (n-1 subunits) + Prenol-45n teichoic acid-alanine substituted ⇌ H+ + Undecaprenylphosphate + glycerol teichoic acid (n=45), linked, D-ala substituted in the cytosol. Teichoic acid (D-alanine substituted) export (EC 7.5.2.4, 3.6.3.40), encoded by NODE_19_length_43065_cov_17.716316_17293_17973.

Subsystem: poly(ribitol phosphate) wall teichoic acid biosynthesis I (B. subtilis)